4 hydroxyphenylacetate catabolism in an organism or community that the file does not name
Subsystem of SRR9220722.asm1 (Gibbons-Lab/2021_microbiome_course_data), a genome-scale metabolic model of an organism or community that the file does not name. It holds 11 reactions and 9 genes.
The model file names no subsystems; reactions are grouped by the subsystem or pathway that their identifiers have in BiGG, VMH, KEGG or MetaCyc, so a group may be only a fragment of its pathway.

1. 4 hydroxyphenylacetate 3 monooxygenase FADH2, EC 1.14.14.9
   4-Hydroxyphenylacetate + FADH2 + O2 → 3-4-Dihydroxyphenylacetate + FAD + H2O  (cytosol)
   Genes: k141_169_106

2. 3 4 dihydroxyphenylacetate 2 3 dioxygenase, EC 1.13.11.15
   3-4-Dihydroxyphenylacetate + O2 → 2-Hydroxy-5-carboxymethylmuconate-Semialdehyde + H+  (cytosol)
   Genes: k141_169_112

3. 4 carboxy 2 hydroxymuconate 6 semialdehyde dehydrogenase, EC 1.1.1.312, 1.2.1.60
   2-Hydroxy-5-carboxymethylmuconate-Semialdehyde + H2O + NAD+ → 5-Carboxymethyl-2-hydroxymuconate + 2 H+ + NADH  (cytosol)
   Genes: k141_169_113

4. 5 carboxymethyl 2 hydroxymuconate delta isomerase, EC 5.3.3.10
   5-Carboxymethyl-2-hydroxymuconate → 5-Carboxy-2-oxohept-3-enedioate  (cytosol)
   Genes: k141_169_111

5. 5 carboxy 2 oxohept 3 enedioate decarboxylation
   5-Carboxy-2-oxohept-3-enedioate + H+ → 2-Hydroxyhepta-2-4-dienedioate + CO2  (cytosol)
   Genes: k141_169_114

6. 2hh24dd hydratase
   2-Hydroxyhepta-2-4-dienedioate + H2O → 4-Hydroxy-2-ketopimelate  (cytosol)
   Genes: k141_169_110

7. 4h2kpi Lyase, EC 4.1.2.52
   4-Hydroxy-2-ketopimelate → Pyruvate + Succinic semialdehyde  (cytosol)
   Genes: k141_169_109

8. 4 hydroxyphenylacetate 3 monooxygenase FADH2, EC 1.14.14.9
   4 Hydroxyphenylacetic acid C8H8O3 + FADH2 + O2 → 3-4-Dihydroxyphenylacetate + FAD + H2O  (cytosol)
   Genes: k141_169_106

9. 3 4 dihydroxyphenylacetate 2 3 dioxygenase, EC 1.13.11.15
   3-4-Dihydroxyphenylacetate + O2 → 2-Hydroxy-5-carboxymethylmuconate-Semialdehyde + H+  (cytosol)
   Genes: k141_169_112

10. 4 hydroxyphenylacetate 3 monooxygenase nadh, EC 1.14.14.9
   4 Hydroxyphenylacetic acid C8H8O3 + H+ + NADH + O2 → 3-4-Dihydroxyphenylacetate + H2O + NAD+  (cytosol)
   Genes: k141_169_105 or k141_169_106

11. 4 hydroxyphenylacetate 3 monooxygenase nadh, EC 1.14.14.9
   4-Hydroxyphenylacetate + H+ + NADH + O2 → 3-4-Dihydroxyphenylacetate + H2O + NAD+  (cytosol)
   Genes: k141_169_105 or k141_169_106 or k141_177_69 or (k141_169_105 and k141_169_106)